# Metabolic pathways - Bubalus bubalis (water buffalo) (part 1 of 15)
KEGG pathway bbub01100
Organism: Bubalus bubalis (water buffalo) (Eukaryotes > Animals > Mammals > Artiodactyla)
The steps and any description are KEGG's general ones. This genome's genes are matched to them by orthology.
Class: Pathway map

## Fatty acid biosynthesis, elongation (module M00083, complete in this genome)
Step 1: Acetyl-[acyl-carrier protein] + Malonyl-[acyl-carrier protein] <=> Acetoacetyl-[acp]. Acetyl-[acyl-carrier protein] + Malonyl-[acyl-carrier protein] <=> Acetoacetyl-[acp] + CO2 + Acyl-carrier protein (R04355, EC 2.3.1.179, 2.3.1.85). Catalysed by fatty acid synthase, animal type: FASN (102409414); 3-oxoacyl-[acyl-carrier-protein] synthase II: OXSM (102401802).
Step 2: Acetoacetyl-[acp] <=> (3R)-3-Hydroxybutanoyl-[acyl-carrier protein]. (3R)-3-Hydroxybutanoyl-[acyl-carrier protein] + NADP+ <=> Acetoacetyl-[acp] + NADPH + H+ (R04533, EC 2.3.1.85, 1.1.1.-). Catalysed by fatty acid synthase, animal type: FASN; carbonyl reductase 4 / 3-oxoacyl-[acyl-carrier protein] reductase beta subunit: CBR4 (102392346).
Step 3: (3R)-3-Hydroxybutanoyl-[acyl-carrier protein] <=> But-2-enoyl-[acyl-carrier protein]. (3R)-3-Hydroxybutanoyl-[acyl-carrier protein] <=> But-2-enoyl-[acyl-carrier protein] + H2O (R04428, EC 2.3.1.85, 4.2.1.-). Catalysed by fatty acid synthase, animal type: FASN; 3-hydroxyacyl-thioester dehydratase, animal type: HTD2 (112577783).
Step 4: But-2-enoyl-[acyl-carrier protein] <=> Butyryl-[acp]. Butyryl-[acp] + NADP+ <=> But-2-enoyl-[acyl-carrier protein] + NADPH + H+ (R04430, EC 2.3.1.85, 1.3.1.-). Catalysed by fatty acid synthase, animal type: FASN; mitochondrial enoyl-[acyl-carrier protein] reductase / trans-2-enoyl-CoA reductase: MECR (102400498).
Step 5: Butyryl-[acp] + Malonyl-[acyl-carrier protein] <=> 3-Oxohexanoyl-[acp]. Butyryl-[acp] + Malonyl-[acyl-carrier protein] <=> 3-Oxohexanoyl-[acp] + CO2 + Acyl-carrier protein (R04952, EC 2.3.1.179, 2.3.1.85). Catalysed by fatty acid synthase, animal type: FASN; 3-oxoacyl-[acyl-carrier-protein] synthase II: OXSM.
Step 6: 3-Oxohexanoyl-[acp] <=> (3R)-3-Hydroxyhexanoyl-[acyl-carrier protein]. (3R)-3-Hydroxyhexanoyl-[acyl-carrier protein] + NADP+ <=> 3-Oxohexanoyl-[acp] + NADPH + H+ (R04953, EC 2.3.1.85, 1.1.1.-). Catalysed by fatty acid synthase, animal type: FASN; carbonyl reductase 4 / 3-oxoacyl-[acyl-carrier protein] reductase beta subunit: CBR4.
Step 7: (3R)-3-Hydroxyhexanoyl-[acyl-carrier protein] <=> trans-Hex-2-enoyl-[acp]. (3R)-3-Hydroxyhexanoyl-[acyl-carrier protein] <=> trans-Hex-2-enoyl-[acp] + H2O (R04954, EC 2.3.1.85, 4.2.1.-). Catalysed by fatty acid synthase, animal type: FASN; 3-hydroxyacyl-thioester dehydratase, animal type: HTD2.
Step 8: trans-Hex-2-enoyl-[acp] <=> Hexanoyl-[acp]. Hexanoyl-[acp] + NADP+ <=> trans-Hex-2-enoyl-[acp] + NADPH + H+ (R04956, EC 2.3.1.85, 1.3.1.-). Catalysed by fatty acid synthase, animal type: FASN; mitochondrial enoyl-[acyl-carrier protein] reductase / trans-2-enoyl-CoA reductase: MECR.
Step 9: Hexanoyl-[acp] + Malonyl-[acyl-carrier protein] <=> 3-Oxooctanoyl-[acp]. Hexanoyl-[acp] + Malonyl-[acyl-carrier protein] <=> 3-Oxooctanoyl-[acp] + CO2 + Acyl-carrier protein (R04957, EC 2.3.1.179, 2.3.1.85). Catalysed by fatty acid synthase, animal type: FASN; 3-oxoacyl-[acyl-carrier-protein] synthase II: OXSM.
Step 10: 3-Oxooctanoyl-[acp] <=> (3R)-3-Hydroxyoctanoyl-[acyl-carrier protein]. (3R)-3-Hydroxyoctanoyl-[acyl-carrier protein] + NADP+ <=> 3-Oxooctanoyl-[acp] + NADPH + H+ (R04536, EC 2.3.1.85, 1.1.1.-). Catalysed by fatty acid synthase, animal type: FASN; carbonyl reductase 4 / 3-oxoacyl-[acyl-carrier protein] reductase beta subunit: CBR4.
Step 11: (3R)-3-Hydroxyoctanoyl-[acyl-carrier protein] <=> trans-Oct-2-enoyl-[acp]. (3R)-3-Hydroxyoctanoyl-[acyl-carrier protein] <=> trans-Oct-2-enoyl-[acp] + H2O (R04537, EC 2.3.1.85, 4.2.1.-). Catalysed by fatty acid synthase, animal type: FASN; 3-hydroxyacyl-thioester dehydratase, animal type: HTD2.
Step 12: trans-Oct-2-enoyl-[acp] <=> Octanoyl-[acp]. Octanoyl-[acp] + NADP+ <=> trans-Oct-2-enoyl-[acp] + NADPH + H+ (R04959, EC 2.3.1.85, 1.3.1.-). Catalysed by fatty acid synthase, animal type: FASN; mitochondrial enoyl-[acyl-carrier protein] reductase / trans-2-enoyl-CoA reductase: MECR.
Step 13: Octanoyl-[acp] + Malonyl-[acyl-carrier protein] <=> 3-Oxodecanoyl-[acp]. Octanoyl-[acp] + Malonyl-[acyl-carrier protein] <=> 3-Oxodecanoyl-[acp] + CO2 + Acyl-carrier protein (R04960, EC 2.3.1.179, 2.3.1.85). Catalysed by fatty acid synthase, animal type: FASN; 3-oxoacyl-[acyl-carrier-protein] synthase II: OXSM.
Step 14: 3-Oxodecanoyl-[acp] <=> (3R)-3-Hydroxydecanoyl-[acyl-carrier protein]. (3R)-3-Hydroxydecanoyl-[acyl-carrier protein] + NADP+ <=> 3-Oxodecanoyl-[acp] + NADPH (R04534, EC 2.3.1.85, 1.1.1.-). Catalysed by fatty acid synthase, animal type: FASN; carbonyl reductase 4 / 3-oxoacyl-[acyl-carrier protein] reductase beta subunit: CBR4.
Step 15: (3R)-3-Hydroxydecanoyl-[acyl-carrier protein] <=> trans-Dec-2-enoyl-[acp]. (3R)-3-Hydroxydecanoyl-[acyl-carrier protein] <=> trans-Dec-2-enoyl-[acp] + H2O (R04535, EC 2.3.1.85, 4.2.1.-). Catalysed by fatty acid synthase, animal type: FASN; 3-hydroxyacyl-thioester dehydratase, animal type: HTD2.
Step 16: trans-Dec-2-enoyl-[acp] <=> Decanoyl-[acp]. Decanoyl-[acp] + NADP+ <=> trans-Dec-2-enoyl-[acp] + NADPH + H+ (R04962, EC 2.3.1.85, 1.3.1.-). Catalysed by fatty acid synthase, animal type: FASN; mitochondrial enoyl-[acyl-carrier protein] reductase / trans-2-enoyl-CoA reductase: MECR.
Step 17: Decanoyl-[acp] + Malonyl-[acyl-carrier protein] <=> 3-Oxododecanoyl-[acp]. Decanoyl-[acp] + Malonyl-[acyl-carrier protein] <=> 3-Oxododecanoyl-[acp] + CO2 + Acyl-carrier protein (R04963, EC 2.3.1.179, 2.3.1.85). Catalysed by fatty acid synthase, animal type: FASN; 3-oxoacyl-[acyl-carrier-protein] synthase II: OXSM.
Step 18: 3-Oxododecanoyl-[acp] <=> (3R)-3-Hydroxydodecanoyl-[acyl-carrier protein]. (3R)-3-Hydroxydodecanoyl-[acyl-carrier protein] + NADP+ <=> 3-Oxododecanoyl-[acp] + NADPH + H+ (R04964, EC 2.3.1.85, 1.1.1.-). Catalysed by fatty acid synthase, animal type: FASN; carbonyl reductase 4 / 3-oxoacyl-[acyl-carrier protein] reductase beta subunit: CBR4.
Step 19: (3R)-3-Hydroxydodecanoyl-[acyl-carrier protein] <=> trans-Dodec-2-enoyl-[acp]. (3R)-3-Hydroxydodecanoyl-[acyl-carrier protein] <=> trans-Dodec-2-enoyl-[acp] + H2O (R04965, EC 2.3.1.85, 4.2.1.-). Catalysed by fatty acid synthase, animal type: FASN; 3-hydroxyacyl-thioester dehydratase, animal type: HTD2.
Step 20: trans-Dodec-2-enoyl-[acp] <=> Dodecanoyl-[acyl-carrier protein]. Dodecanoyl-[acyl-carrier protein] + NADP+ <=> trans-Dodec-2-enoyl-[acp] + NADPH + H+ (R04725, EC 2.3.1.85, 1.3.1.-). Catalysed by fatty acid synthase, animal type: FASN; mitochondrial enoyl-[acyl-carrier protein] reductase / trans-2-enoyl-CoA reductase: MECR.
Step 21: Dodecanoyl-[acyl-carrier protein] + Malonyl-[acyl-carrier protein] <=> 3-Oxotetradecanoyl-[acp]. Dodecanoyl-[acyl-carrier protein] + Malonyl-[acyl-carrier protein] <=> 3-Oxotetradecanoyl-[acp] + CO2 + Acyl-carrier protein (R04726, EC 2.3.1.179, 2.3.1.85). Catalysed by fatty acid synthase, animal type: FASN; 3-oxoacyl-[acyl-carrier-protein] synthase II: OXSM.
Step 22: 3-Oxotetradecanoyl-[acp] <=> (3R)-3-Hydroxytetradecanoyl-[acyl-carrier protein]. (3R)-3-Hydroxytetradecanoyl-[acyl-carrier protein] + NADP+ <=> 3-Oxotetradecanoyl-[acp] + NADPH + H+ (R04566, EC 2.3.1.85, 1.1.1.-). Catalysed by fatty acid synthase, animal type: FASN; carbonyl reductase 4 / 3-oxoacyl-[acyl-carrier protein] reductase beta subunit: CBR4.
Step 23: (3R)-3-Hydroxytetradecanoyl-[acyl-carrier protein] <=> trans-Tetradec-2-enoyl-[acp]. (3R)-3-Hydroxytetradecanoyl-[acyl-carrier protein] <=> trans-Tetradec-2-enoyl-[acp] + H2O (R04568, EC 2.3.1.85, 4.2.1.-). Catalysed by fatty acid synthase, animal type: FASN; 3-hydroxyacyl-thioester dehydratase, animal type: HTD2.
Step 24: trans-Tetradec-2-enoyl-[acp] <=> Tetradecanoyl-[acp]. Tetradecanoyl-[acp] + NADP+ <=> trans-Tetradec-2-enoyl-[acp] + NADPH + H+ (R04967, EC 2.3.1.85, 1.3.1.-). Catalysed by fatty acid synthase, animal type: FASN; mitochondrial enoyl-[acyl-carrier protein] reductase / trans-2-enoyl-CoA reductase: MECR.
Step 25: Tetradecanoyl-[acp] + Malonyl-[acyl-carrier protein] <=> 3-Oxohexadecanoyl-[acp]. Tetradecanoyl-[acp] + Malonyl-[acyl-carrier protein] <=> 3-Oxohexadecanoyl-[acp] + CO2 + Acyl-carrier protein (R04968, EC 2.3.1.179, 2.3.1.85). Catalysed by fatty acid synthase, animal type: FASN; 3-oxoacyl-[acyl-carrier-protein] synthase II: OXSM.
Step 26: 3-Oxohexadecanoyl-[acp] <=> (3R)-3-Hydroxypalmitoyl-[acyl-carrier protein]. (3R)-3-Hydroxypalmitoyl-[acyl-carrier protein] + NADP+ <=> 3-Oxohexadecanoyl-[acp] + NADPH + H+ (R04543, EC 2.3.1.85, 1.1.1.-). Catalysed by fatty acid synthase, animal type: FASN; carbonyl reductase 4 / 3-oxoacyl-[acyl-carrier protein] reductase beta subunit: CBR4.
Step 27: (3R)-3-Hydroxypalmitoyl-[acyl-carrier protein] <=> trans-Hexadec-2-enoyl-[acp]. (3R)-3-Hydroxypalmitoyl-[acyl-carrier protein] <=> trans-Hexadec-2-enoyl-[acp] + H2O (R04544, EC 2.3.1.85, 4.2.1.-). Catalysed by fatty acid synthase, animal type: FASN; 3-hydroxyacyl-thioester dehydratase, animal type: HTD2.
Step 28: trans-Hexadec-2-enoyl-[acp] <=> Hexadecanoyl-[acp]. Hexadecanoyl-[acp] + NADP+ <=> trans-Hexadec-2-enoyl-[acp] + NADPH + H+ (R04970, EC 2.3.1.85, 1.3.1.-). Catalysed by fatty acid synthase, animal type: FASN; mitochondrial enoyl-[acyl-carrier protein] reductase / trans-2-enoyl-CoA reductase: MECR.

## beta-Oxidation (module M00087, complete in this genome)
Step 1: Palmitoyl-CoA <=> trans-Hexadec-2-enoyl-CoA. Palmitoyl-CoA + FAD <=> trans-Hexadec-2-enoyl-CoA + FADH2 (R01279, EC 1.3.3.6, 1.3.8.7, 1.3.8.8, 1.3.8.9). Catalysed by acyl-CoA oxidase: ACOX1 (102403281), ACOX3 (102416647); acyl-CoA dehydrogenase: ACADM (102408428), 123465897; long-chain-acyl-CoA dehydrogenase: ACADL (102409588); very long chain acyl-CoA dehydrogenase: ACADVL (102405745).
Step 2: trans-Hexadec-2-enoyl-CoA <=> (S)-3-Hydroxyhexadecanoyl-CoA. (S)-3-Hydroxyhexadecanoyl-CoA <=> trans-Hexadec-2-enoyl-CoA + H2O (R04738, EC 4.2.1.17). Catalysed by enoyl-CoA hydratase: ECHS1 (123465302); enoyl-CoA hydratase / 3-hydroxyacyl-CoA dehydrogenase / 3,2-trans-enoyl-CoA isomerase: EHHADH (102404255); enoyl-CoA hydratase / long-chain 3-hydroxyacyl-CoA dehydrogenase: HADHA (102398211).
Step 3: (S)-3-Hydroxyhexadecanoyl-CoA <=> 3-Oxopalmitoyl-CoA. (S)-3-Hydroxyhexadecanoyl-CoA + NAD+ <=> 3-Oxopalmitoyl-CoA + NADH + H+ (R04737, EC 1.1.1.211, 1.1.1.35). Catalysed by 3-hydroxyacyl-CoA dehydrogenase: HADH (102410510); enoyl-CoA hydratase / 3-hydroxyacyl-CoA dehydrogenase / 3,2-trans-enoyl-CoA isomerase: EHHADH; enoyl-CoA hydratase / long-chain 3-hydroxyacyl-CoA dehydrogenase: HADHA.
Step 4: 3-Oxopalmitoyl-CoA <=> Tetradecanoyl-CoA + Acetyl-CoA. Tetradecanoyl-CoA + Acetyl-CoA <=> CoA + 3-Oxopalmitoyl-CoA (R03991, EC 2.3.1.16). Catalysed by acetyl-CoA acyltransferase 2: ACAA2 (102391006); acetyl-CoA acyltransferase: HADHB (102397671); acetyl-CoA acyltransferase 1: ACAA1 (102396359).
Step 5: Tetradecanoyl-CoA <=> trans-Tetradec-2-enoyl-CoA. Tetradecanoyl-CoA + FAD <=> trans-Tetradec-2-enoyl-CoA + FADH2 (R03990, EC 1.3.3.6, 1.3.8.7, 1.3.8.8, 1.3.8.9). Catalysed by acyl-CoA oxidase: ACOX1, ACOX3; acyl-CoA dehydrogenase: ACADM, 123465897; long-chain-acyl-CoA dehydrogenase: ACADL; very long chain acyl-CoA dehydrogenase: ACADVL.
Step 6: trans-Tetradec-2-enoyl-CoA <=> (S)-3-Hydroxytetradecanoyl-CoA. (S)-3-Hydroxytetradecanoyl-CoA <=> trans-Tetradec-2-enoyl-CoA + H2O (R04740, EC 4.2.1.17). Catalysed by enoyl-CoA hydratase: ECHS1; enoyl-CoA hydratase / 3-hydroxyacyl-CoA dehydrogenase / 3,2-trans-enoyl-CoA isomerase: EHHADH; enoyl-CoA hydratase / long-chain 3-hydroxyacyl-CoA dehydrogenase: HADHA.
Step 7: (S)-3-Hydroxytetradecanoyl-CoA <=> 3-Oxotetradecanoyl-CoA. (S)-3-Hydroxytetradecanoyl-CoA + NAD+ <=> 3-Oxotetradecanoyl-CoA + NADH (R04739, EC 1.1.1.211, 1.1.1.35). Catalysed by 3-hydroxyacyl-CoA dehydrogenase: HADH; enoyl-CoA hydratase / 3-hydroxyacyl-CoA dehydrogenase / 3,2-trans-enoyl-CoA isomerase: EHHADH; enoyl-CoA hydratase / long-chain 3-hydroxyacyl-CoA dehydrogenase: HADHA.
Step 8: 3-Oxotetradecanoyl-CoA <=> Lauroyl-CoA + Acetyl-CoA. Lauroyl-CoA + Acetyl-CoA <=> CoA + 3-Oxotetradecanoyl-CoA (R03858, EC 2.3.1.16). Catalysed by acetyl-CoA acyltransferase 2: ACAA2; acetyl-CoA acyltransferase: HADHB; acetyl-CoA acyltransferase 1: ACAA1.
Step 9: Lauroyl-CoA <=> 2-trans-Dodecenoyl-CoA. Lauroyl-CoA + FAD <=> 2-trans-Dodecenoyl-CoA + FADH2 (R03857, EC 1.3.3.6, 1.3.8.7, 1.3.8.8). Catalysed by acyl-CoA oxidase: ACOX1, ACOX3; acyl-CoA dehydrogenase: ACADM, 123465897; long-chain-acyl-CoA dehydrogenase: ACADL.
Step 10: 2-trans-Dodecenoyl-CoA <=> (S)-3-Hydroxydodecanoyl-CoA. (S)-3-Hydroxydodecanoyl-CoA <=> 2-trans-Dodecenoyl-CoA + H2O (R04170, EC 4.2.1.17). Catalysed by enoyl-CoA hydratase: ECHS1; enoyl-CoA hydratase / 3-hydroxyacyl-CoA dehydrogenase / 3,2-trans-enoyl-CoA isomerase: EHHADH; enoyl-CoA hydratase / long-chain 3-hydroxyacyl-CoA dehydrogenase: HADHA.
Step 11: (S)-3-Hydroxydodecanoyl-CoA <=> 3-Oxododecanoyl-CoA. (S)-3-Hydroxydodecanoyl-CoA + NAD+ <=> 3-Oxododecanoyl-CoA + NADH + H+ (R04741, EC 1.1.1.211, 1.1.1.35). Catalysed by 3-hydroxyacyl-CoA dehydrogenase: HADH; enoyl-CoA hydratase / 3-hydroxyacyl-CoA dehydrogenase / 3,2-trans-enoyl-CoA isomerase: EHHADH; enoyl-CoA hydratase / long-chain 3-hydroxyacyl-CoA dehydrogenase: HADHA.
Step 12: 3-Oxododecanoyl-CoA <=> Decanoyl-CoA + Acetyl-CoA. Decanoyl-CoA + Acetyl-CoA <=> CoA + 3-Oxododecanoyl-CoA (R04742, EC 2.3.1.16). Catalysed by acetyl-CoA acyltransferase 2: ACAA2; acetyl-CoA acyltransferase: HADHB; acetyl-CoA acyltransferase 1: ACAA1.
Step 13: Decanoyl-CoA <=> trans-Dec-2-enoyl-CoA. Decanoyl-CoA + FAD <=> trans-Dec-2-enoyl-CoA + FADH2 (R04754, EC 1.3.3.6, 1.3.8.7, 1.3.8.8). Catalysed by acyl-CoA oxidase: ACOX1, ACOX3; acyl-CoA dehydrogenase: ACADM, 123465897; long-chain-acyl-CoA dehydrogenase: ACADL.
Step 14: trans-Dec-2-enoyl-CoA <=> (S)-Hydroxydecanoyl-CoA. (S)-Hydroxydecanoyl-CoA <=> trans-Dec-2-enoyl-CoA + H2O (R04744, EC 4.2.1.17). Catalysed by enoyl-CoA hydratase: ECHS1; enoyl-CoA hydratase / 3-hydroxyacyl-CoA dehydrogenase / 3,2-trans-enoyl-CoA isomerase: EHHADH; enoyl-CoA hydratase / long-chain 3-hydroxyacyl-CoA dehydrogenase: HADHA.
Step 15: (S)-Hydroxydecanoyl-CoA <=> 3-Oxodecanoyl-CoA. (S)-Hydroxydecanoyl-CoA + NAD+ <=> 3-Oxodecanoyl-CoA + NADH + H+ (R04743, EC 1.1.1.211, 1.1.1.35). Catalysed by 3-hydroxyacyl-CoA dehydrogenase: HADH; enoyl-CoA hydratase / 3-hydroxyacyl-CoA dehydrogenase / 3,2-trans-enoyl-CoA isomerase: EHHADH; enoyl-CoA hydratase / long-chain 3-hydroxyacyl-CoA dehydrogenase: HADHA.
Step 16: 3-Oxodecanoyl-CoA <=> Octanoyl-CoA + Acetyl-CoA. Octanoyl-CoA + Acetyl-CoA <=> CoA + 3-Oxodecanoyl-CoA (R03778, EC 2.3.1.16). Catalysed by acetyl-CoA acyltransferase 2: ACAA2; acetyl-CoA acyltransferase: HADHB; acetyl-CoA acyltransferase 1: ACAA1.
Step 17: Octanoyl-CoA <=> trans-Oct-2-enoyl-CoA. Octanoyl-CoA + FAD <=> trans-Oct-2-enoyl-CoA + FADH2 (R03777, EC 1.3.3.6, 1.3.8.7, 1.3.8.8). Catalysed by acyl-CoA oxidase: ACOX1, ACOX3; acyl-CoA dehydrogenase: ACADM, 123465897; long-chain-acyl-CoA dehydrogenase: ACADL.
Step 18: trans-Oct-2-enoyl-CoA <=> (S)-3-Hydroxyoctanoyl-CoA. (S)-3-Hydroxyoctanoyl-CoA <=> trans-Oct-2-enoyl-CoA + H2O (R04746, EC 4.2.1.17). Catalysed by enoyl-CoA hydratase: ECHS1; enoyl-CoA hydratase / 3-hydroxyacyl-CoA dehydrogenase / 3,2-trans-enoyl-CoA isomerase: EHHADH; enoyl-CoA hydratase / long-chain 3-hydroxyacyl-CoA dehydrogenase: HADHA.
Step 19: (S)-3-Hydroxyoctanoyl-CoA <=> 3-Oxooctanoyl-CoA. (S)-3-Hydroxyoctanoyl-CoA + NAD+ <=> 3-Oxooctanoyl-CoA + NADH + H+ (R04745, EC 1.1.1.211, 1.1.1.35). Catalysed by 3-hydroxyacyl-CoA dehydrogenase: HADH; enoyl-CoA hydratase / 3-hydroxyacyl-CoA dehydrogenase / 3,2-trans-enoyl-CoA isomerase: EHHADH; enoyl-CoA hydratase / long-chain 3-hydroxyacyl-CoA dehydrogenase: HADHA.
Step 20: 3-Oxooctanoyl-CoA <=> Hexanoyl-CoA + Acetyl-CoA. Hexanoyl-CoA + Acetyl-CoA <=> CoA + 3-Oxooctanoyl-CoA (R04747, EC 2.3.1.16). Catalysed by acetyl-CoA acyltransferase 2: ACAA2; acetyl-CoA acyltransferase: HADHB; acetyl-CoA acyltransferase 1: ACAA1.
Step 21: Hexanoyl-CoA <=> trans-Hex-2-enoyl-CoA. Hexanoyl-CoA + FAD <=> trans-Hex-2-enoyl-CoA + FADH2 (R04751, EC 1.3.3.6, 1.3.8.1, 1.3.8.5, 1.3.8.7, 1.3.8.8). Catalysed by acyl-CoA oxidase: ACOX1, ACOX3; butyryl-CoA dehydrogenase: ACADS (102390388); acyl-CoA dehydrogenase: ACADM, 123465897; long-chain-acyl-CoA dehydrogenase: ACADL; short-chain 2-methylacyl-CoA dehydrogenase: ACADSB (102397738).
Step 22: trans-Hex-2-enoyl-CoA <=> (S)-Hydroxyhexanoyl-CoA. (S)-Hydroxyhexanoyl-CoA <=> trans-Hex-2-enoyl-CoA + H2O (R04749, EC 4.2.1.17). Catalysed by enoyl-CoA hydratase: ECHS1; enoyl-CoA hydratase / 3-hydroxyacyl-CoA dehydrogenase / 3,2-trans-enoyl-CoA isomerase: EHHADH; enoyl-CoA hydratase / long-chain 3-hydroxyacyl-CoA dehydrogenase: HADHA.
Step 23: (S)-Hydroxyhexanoyl-CoA <=> 3-Oxohexanoyl-CoA. (S)-Hydroxyhexanoyl-CoA + NAD+ <=> 3-Oxohexanoyl-CoA + NADH + H+ (R04748, EC 1.1.1.211, 1.1.1.35). Catalysed by 3-hydroxyacyl-CoA dehydrogenase: HADH; enoyl-CoA hydratase / 3-hydroxyacyl-CoA dehydrogenase / 3,2-trans-enoyl-CoA isomerase: EHHADH; enoyl-CoA hydratase / long-chain 3-hydroxyacyl-CoA dehydrogenase: HADHA.
Step 24: 3-Oxohexanoyl-CoA <=> Butanoyl-CoA + Acetyl-CoA. Acetyl-CoA + Butanoyl-CoA <=> CoA + 3-Oxohexanoyl-CoA (R01177, EC 2.3.1.16, 2.3.1.9). Catalysed by acetyl-CoA C-acetyltransferase: ACAT1 (102398030), ACAT2 (102405042); acetyl-CoA acyltransferase 2: ACAA2; acetyl-CoA acyltransferase: HADHB; acetyl-CoA acyltransferase 1: ACAA1.
Step 25: Butanoyl-CoA <=> Crotonoyl-CoA. Butanoyl-CoA + FAD <=> FADH2 + Crotonoyl-CoA (R01175, EC 1.3.3.6, 1.3.8.1, 1.3.8.7). Catalysed by acyl-CoA oxidase: ACOX1, ACOX3; butyryl-CoA dehydrogenase: ACADS; acyl-CoA dehydrogenase: ACADM, 123465897; short-chain 2-methylacyl-CoA dehydrogenase: ACADSB.
Step 26: Crotonoyl-CoA <=> (S)-3-Hydroxybutanoyl-CoA. (S)-3-Hydroxybutanoyl-CoA <=> Crotonoyl-CoA + H2O (R03026, EC 4.2.1.17). Catalysed by enoyl-CoA hydratase: ECHS1; enoyl-CoA hydratase / 3-hydroxyacyl-CoA dehydrogenase / 3,2-trans-enoyl-CoA isomerase: EHHADH; enoyl-CoA hydratase / long-chain 3-hydroxyacyl-CoA dehydrogenase: HADHA.
Step 27: (S)-3-Hydroxybutanoyl-CoA <=> Acetoacetyl-CoA. (S)-3-Hydroxybutanoyl-CoA + NAD+ <=> Acetoacetyl-CoA + NADH + H+ (R01975, EC 1.1.1.35). Catalysed by 3-hydroxyacyl-CoA dehydrogenase: HADH; enoyl-CoA hydratase / 3-hydroxyacyl-CoA dehydrogenase / 3,2-trans-enoyl-CoA isomerase: EHHADH.
Step 28: Acetoacetyl-CoA <=> Acetyl-CoA. 2 Acetyl-CoA <=> CoA + Acetoacetyl-CoA (R00238, EC 2.3.1.16, 2.3.1.9). Catalysed by acetyl-CoA C-acetyltransferase: ACAT1, ACAT2; acetyl-CoA acyltransferase 2: ACAA2; acetyl-CoA acyltransferase: HADHB; acetyl-CoA acyltransferase 1: ACAA1.

## Fatty acid elongation in mitochondria (module M00085, complete in this genome)
Step 1: Acyl-CoA + Acetyl-CoA => 3-Oxoacyl-CoA. Acyl-CoA + Acetyl-CoA <=> CoA + 3-Oxoacyl-CoA (R00391, EC 2.3.1.16). Catalysed by acetyl-CoA acyltransferase 2: ACAA2; acetyl-CoA acyltransferase: HADHB.
Step 2: 3-Oxoacyl-CoA => (3S)-3-Hydroxyacyl-CoA. (3S)-3-Hydroxyacyl-CoA + NAD+ <=> 3-Oxoacyl-CoA + NADH + H+ (R01778, EC 1.1.1.211, 1.1.1.35). Catalysed by 3-hydroxyacyl-CoA dehydrogenase: HADH; enoyl-CoA hydratase / long-chain 3-hydroxyacyl-CoA dehydrogenase: HADHA.
Step 3: (3S)-3-Hydroxyacyl-CoA => trans-2,3-Dehydroacyl-CoA. (3S)-3-Hydroxyacyl-CoA <=> trans-2,3-Dehydroacyl-CoA + H2O (R02685, EC 4.2.1.17). Catalysed by enoyl-CoA hydratase: ECHS1; enoyl-CoA hydratase / long-chain 3-hydroxyacyl-CoA dehydrogenase: HADHA.
Step 4: trans-2,3-Dehydroacyl-CoA => Acyl-CoA. Acyl-CoA + NADP+ <=> trans-2,3-Dehydroacyl-CoA + NADPH + H+ (R07162, EC 1.3.1.38). Catalysed by mitochondrial enoyl-[acyl-carrier protein] reductase / trans-2-enoyl-CoA reductase: MECR.
Step 5: From the substrate of step 1: Butanoyl-CoA + Acetyl-CoA <=> 3-Oxohexanoyl-CoA. Reaction R01177 (ACAT1, ACAT2, ACAA2, HADHB, ACAA1), as in step 24 of module M00087.
Step 6: 3-Oxohexanoyl-CoA <=> (S)-Hydroxyhexanoyl-CoA. Reaction R04748 (HADH, EHHADH, HADHA), as in step 23 of module M00087.
Step 7: (S)-Hydroxyhexanoyl-CoA <=> trans-Hex-2-enoyl-CoA. Reaction R04749 (ECHS1, EHHADH, HADHA), as in step 22 of module M00087.
Step 8: trans-Hex-2-enoyl-CoA <=> Hexanoyl-CoA. trans-Hex-2-enoyl-CoA + NADPH + H+ <=> Hexanoyl-CoA + NADP+ (R06985, EC 1.3.1.38). Catalysed by mitochondrial enoyl-[acyl-carrier protein] reductase / trans-2-enoyl-CoA reductase: MECR.
Step 9: Hexanoyl-CoA + Acetyl-CoA <=> 3-Oxooctanoyl-CoA. Reaction R04747 (ACAA2, HADHB, ACAA1), as in step 20 of module M00087.
Step 10: 3-Oxooctanoyl-CoA <=> (S)-3-Hydroxyoctanoyl-CoA. Reaction R04745 (HADH, EHHADH, HADHA), as in step 19 of module M00087.
Step 11: (S)-3-Hydroxyoctanoyl-CoA <=> trans-Oct-2-enoyl-CoA. Reaction R04746 (ECHS1, EHHADH, HADHA), as in step 18 of module M00087.
Step 12: trans-Oct-2-enoyl-CoA <=> Octanoyl-CoA. Octanoyl-CoA + NADP+ <=> trans-Oct-2-enoyl-CoA + NADPH + H+ (R03776, EC 1.3.1.38). Catalysed by mitochondrial enoyl-[acyl-carrier protein] reductase / trans-2-enoyl-CoA reductase: MECR.
Step 13: Octanoyl-CoA + Acetyl-CoA <=> 3-Oxodecanoyl-CoA. Reaction R03778 (ACAA2, HADHB, ACAA1), as in step 16 of module M00087.
Step 14: 3-Oxodecanoyl-CoA <=> (S)-Hydroxydecanoyl-CoA. Reaction R04743 (HADH, EHHADH, HADHA), as in step 15 of module M00087.
Step 15: (S)-Hydroxydecanoyl-CoA <=> trans-Dec-2-enoyl-CoA. Reaction R04744 (ECHS1, EHHADH, HADHA), as in step 14 of module M00087.
Step 16: trans-Dec-2-enoyl-CoA <=> Decanoyl-CoA. Decanoyl-CoA + NADP+ <=> trans-Dec-2-enoyl-CoA + NADPH + H+ (R04753, EC 1.3.1.38). Catalysed by mitochondrial enoyl-[acyl-carrier protein] reductase / trans-2-enoyl-CoA reductase: MECR.
Step 17: Decanoyl-CoA + Acetyl-CoA <=> 3-Oxododecanoyl-CoA. Reaction R04742 (ACAA2, HADHB, ACAA1), as in step 12 of module M00087.
Step 18: 3-Oxododecanoyl-CoA <=> (S)-3-Hydroxydodecanoyl-CoA. Reaction R04741 (HADH, EHHADH, HADHA), as in step 11 of module M00087.
Step 19: (S)-3-Hydroxydodecanoyl-CoA <=> 2-trans-Dodecenoyl-CoA. Reaction R04170 (ECHS1, EHHADH, HADHA), as in step 10 of module M00087.
Step 20: 2-trans-Dodecenoyl-CoA <=> Lauroyl-CoA. Lauroyl-CoA + NADP+ <=> 2-trans-Dodecenoyl-CoA + NADPH + H+ (R03856, EC 1.3.1.38). Catalysed by mitochondrial enoyl-[acyl-carrier protein] reductase / trans-2-enoyl-CoA reductase: MECR.
Step 21: Lauroyl-CoA + Acetyl-CoA <=> 3-Oxotetradecanoyl-CoA. Reaction R03858 (ACAA2, HADHB, ACAA1), as in step 8 of module M00087.
Step 22: 3-Oxotetradecanoyl-CoA <=> (S)-3-Hydroxytetradecanoyl-CoA. Reaction R04739 (HADH, EHHADH, HADHA), as in step 7 of module M00087.
Step 23: (S)-3-Hydroxytetradecanoyl-CoA <=> trans-Tetradec-2-enoyl-CoA. Reaction R04740 (ECHS1, EHHADH, HADHA), as in step 6 of module M00087.
Step 24: trans-Tetradec-2-enoyl-CoA <=> Tetradecanoyl-CoA. Tetradecanoyl-CoA + NADP+ <=> trans-Tetradec-2-enoyl-CoA + NADPH + H+ (R03989, EC 1.3.1.38). Catalysed by mitochondrial enoyl-[acyl-carrier protein] reductase / trans-2-enoyl-CoA reductase: MECR.
Step 25: Tetradecanoyl-CoA + Acetyl-CoA <=> 3-Oxopalmitoyl-CoA. Reaction R03991 (ACAA2, HADHB, ACAA1), as in step 4 of module M00087.
Step 26: 3-Oxopalmitoyl-CoA <=> (S)-3-Hydroxyhexadecanoyl-CoA. Reaction R04737 (HADH, EHHADH, HADHA), as in step 3 of module M00087.
Step 27: (S)-3-Hydroxyhexadecanoyl-CoA <=> trans-Hexadec-2-enoyl-CoA. Reaction R04738 (ECHS1, EHHADH, HADHA), as in step 2 of module M00087.
Step 28: trans-Hexadec-2-enoyl-CoA <=> Palmitoyl-CoA. Palmitoyl-CoA + NADP+ <=> trans-Hexadec-2-enoyl-CoA + NADPH + H+ (R01278, EC 1.3.1.38). Catalysed by mitochondrial enoyl-[acyl-carrier protein] reductase / trans-2-enoyl-CoA reductase: MECR.

## Cholesterol biosynthesis, FPP => cholesterol (module M00101, complete in this genome)
Step 1: trans,trans-Farnesyl diphosphate <=> Presqualene diphosphate. 2 trans,trans-Farnesyl diphosphate <=> Diphosphate + Presqualene diphosphate (R00702, EC 2.5.1.21). Catalysed by farnesyl-diphosphate farnesyltransferase: FDFT1 (102411072).
Step 2: Presqualene diphosphate <=> Squalene. Presqualene diphosphate + NADPH + H+ <=> Diphosphate + Squalene + NADP+ (R02872, EC 2.5.1.21). Catalysed by farnesyl-diphosphate farnesyltransferase: FDFT1.
Step 3: Squalene <=> (S)-2,3-Epoxysqualene. Squalene + Oxygen + [Reduced NADPH---hemoprotein reductase] <=> (S)-2,3-Epoxysqualene + [Oxidized NADPH---hemoprotein reductase] + H2O (R02874, EC 1.14.14.17). Catalysed by squalene monooxygenase: SQLE (102411716).
Step 4: (S)-2,3-Epoxysqualene <=> Lanosterol (R03199, EC 5.4.99.7). Catalysed by lanosterol synthase: LSS (102395472).
Step 5: Lanosterol <=> 4,4-Dimethyl-5alpha-cholesta-8,14,24-trien-3beta-ol. Lanosterol + 3 [Reduced NADPH---hemoprotein reductase] + 3 Oxygen <=> 4,4-Dimethyl-5alpha-cholesta-8,14,24-trien-3beta-ol + Formate + 3 [Oxidized NADPH---hemoprotein reductase] + 4 H2O (R05640, EC 1.14.14.154). Catalysed by sterol 14alpha-demethylase: 102410939.
Step 6: 4,4-Dimethyl-5alpha-cholesta-8,14,24-trien-3beta-ol <=> 14-Demethyllanosterol. 14-Demethyllanosterol + NADP+ <=> 4,4-Dimethyl-5alpha-cholesta-8,14,24-trien-3beta-ol + NADPH + H+ (R05639, EC 1.3.1.70). Catalysed by Delta14-sterol reductase: TM7SF2 (102408746); Delta14-sterol reductase (lamin-B receptor): LBR (102404836).
Step 7: 14-Demethyllanosterol <=> 4alpha-Methylzymosterol-4-carboxylate. 14-Demethyllanosterol + 6 Ferrocytochrome b5 + 3 Oxygen + 6 H+ <=> 4alpha-Methylzymosterol-4-carboxylate + 6 Ferricytochrome b5 + 4 H2O (R07509, EC 1.14.18.9). Catalysed by methylsterol monooxygenase: MSMO1 (102414195).
Step 8: 4alpha-Methylzymosterol-4-carboxylate <=> 3-Keto-4-methylzymosterol. 4alpha-Methylzymosterol-4-carboxylate + NADP+ <=> 3-Keto-4-methylzymosterol + NADPH + H+ + CO2 (R07494, EC 1.1.1.170). Catalysed by sterol-4alpha-carboxylate 3-dehydrogenase (decarboxylating): NSDHL (102398147).
Step 9: 3-Keto-4-methylzymosterol <=> 4alpha-Methylzymosterol. 3-Keto-4-methylzymosterol + NADPH + H+ <=> 4alpha-Methylzymosterol + NADP+ (R07495, EC 1.1.1.270). Catalysed by 17beta-estradiol 17-dehydrogenase / 3beta-hydroxysteroid 3-dehydrogenase: HSD17B7 (102389083).
Step 10: 4alpha-Methylzymosterol <=> 4alpha-Carboxy-5alpha-cholesta-8,24-dien-3beta-ol. 4alpha-Methylzymosterol + 6 Ferrocytochrome b5 + 3 Oxygen + 6 H+ <=> 4alpha-Carboxy-5alpha-cholesta-8,24-dien-3beta-ol + 6 Ferricytochrome b5 + 4 H2O (R12403, EC 1.14.18.9). Catalysed by methylsterol monooxygenase: MSMO1.
Step 11: 4alpha-Carboxy-5alpha-cholesta-8,24-dien-3beta-ol <=> Zymosterone. 4alpha-Carboxy-5alpha-cholesta-8,24-dien-3beta-ol + NADP+ <=> Zymosterone + NADPH + H+ + CO2 (R12404, EC 1.1.1.170). Catalysed by sterol-4alpha-carboxylate 3-dehydrogenase (decarboxylating): NSDHL.
Step 12: Zymosterone <=> Zymosterol. Zymosterone + NADPH + H+ <=> Zymosterol + NADP+ (R12405, EC 1.1.1.270). Catalysed by 17beta-estradiol 17-dehydrogenase / 3beta-hydroxysteroid 3-dehydrogenase: HSD17B7.
Step 13: Zymosterol <=> 5alpha-Cholest-8-en-3beta-ol. Zymosterol + NADPH + H+ <=> 5alpha-Cholest-8-en-3beta-ol + NADP+ (R07498, EC 1.3.1.72). Catalysed by Delta24-sterol reductase: DHCR24 (102412870).
Step 14: 5alpha-Cholest-8-en-3beta-ol <=> Lathosterol. Lathosterol <=> 5alpha-Cholest-8-en-3beta-ol (R03353, EC 5.3.3.5). Catalysed by cholestenol Delta-isomerase: EBP (102394825), 123333811.
Step 15: Lathosterol <=> 7-Dehydrocholesterol. Lathosterol + 2 Ferrocytochrome b5 + Oxygen + 2 H+ <=> 7-Dehydrocholesterol + 2 Ferricytochrome b5 + 2 H2O (R07215, EC 1.14.19.20). Catalysed by Delta7-sterol 5-desaturase: SC5D (102394495), 102410497.
Step 16: 7-Dehydrocholesterol <=> Cholesterol. Cholesterol + NAD+ <=> 7-Dehydrocholesterol + NADH + H+ (R01451, EC 1.3.1.21). Catalysed by 7-dehydrocholesterol reductase: DHCR7 (102394070). Alternatively: Cholesterol + NADP+ <=> 7-Dehydrocholesterol + NADPH + H+ (R01456, EC 1.3.1.21). Catalysed by 7-dehydrocholesterol reductase: DHCR7.
